Transport, ER membrane in Yarrowia lipolytica
Subsystem of Genome-scale model of Yarrowia lipolytica W29 (yhong075-sketch/iyali26_gem), a genome-scale metabolic model of Yarrowia lipolytica. It holds 55 reactions.

1. laurate transport, cytoplasm-ER membrane (R1569)
   laurate [cytoplasm] ⇌ laurate [endosomal membrane]

2. myristate transport, cytoplasm-ER membrane (R1570)
   myristate [cytoplasm] ⇌ myristate [endosomal membrane]

3. palmitate transport, cytoplasm-ER membrane (R1571)
   palmitate [cytoplasm] ⇌ palmitate [endosomal membrane]

4. palmitoleate transport, cytoplasm-ER membrane (R1572)
   palmitoleate [cytoplasm] ⇌ palmitoleate [endosomal membrane]

5. stearate transport, cytoplasm-ER membrane (R1573)
   stearate [cytoplasm] ⇌ stearate [endosomal membrane]

6. oleate transport, cytoplasm-ER membrane (R1574)
   oleate [cytoplasm] ⇌ oleate [endosomal membrane]

7. malonyl-CoA transport, cytoplasm-ER membrane (R1575)
   malonyl-CoA [cytoplasm] ⇌ malonyl-CoA [endosomal membrane]
   MetaNetX MNXR189578

8. lauroyl-CoA transport, cytoplasm-ER membrane (R1576)
   lauroyl-CoA [cytoplasm] ⇌ lauroyl-CoA [endosomal membrane]

9. myristoyl-CoA transport, cytoplasm-ER membrane (R1577)
   myristoyl-CoA [cytoplasm] ⇌ myristoyl-CoA [endosomal membrane]

10. palmitoyl-CoA transport, cytoplasm-ER membrane (R1578)
   palmitoyl-CoA [cytoplasm] ⇌ palmitoyl-CoA [endosomal membrane]
   MetaNetX MNXR188676

11. palmitoleoyl-CoA transport, cytoplasm-ER membrane (R1579)
   palmitoleoyl-CoA [cytoplasm] ⇌ palmitoleoyl-CoA [endosomal membrane]

12. stearoyl-CoA transport, cytoplasm-ER membrane (R1580), EC 3.6.3.47
   stearoyl-CoA [cytoplasm] ⇌ stearoyl-CoA [endosomal membrane]
   MetaNetX MNXR188872

13. oleoyl-CoA transport, cytoplasm-ER membrane (R1581)
   oleoyl-CoA [cytoplasm] ⇌ oleoyl-CoA [endosomal membrane]

14. icosanoyl-CoA transport, cytoplasm-ER membrane (R1582)
   icosanoyl-CoA [cytoplasm] ⇌ icosanoyl-CoA [endosomal membrane]

15. docosanoyl-CoA transport, cytoplasm-ER membrane (R1583)
   docosanoyl-CoA [cytoplasm] ⇌ docosanoyl-CoA [endosomal membrane]

16. tetracosanoyl-CoA transport, cytoplasm-ER membrane (R1584)
   tetracosanoyl-CoA [cytoplasm] ⇌ tetracosanoyl-CoA [endosomal membrane]
   MetaNetX MNXR188325

17. hexacosanoyl-CoA transport, cytoplasm-ER membrane (R1585)
   hexacosanoyl-CoA [cytoplasm] ⇌ hexacosanoyl-CoA [endosomal membrane]

18. H+ transport, cytoplasm-ER membrane (R1586)
   H+_p+1 [cytoplasm] ⇌ H+_p+1 [endosomal membrane]
   MetaNetX MNXR02

19. H2O transport, cytoplasm-ER membrane (R1587)
   H2O [cytoplasm] ⇌ H2O [endosomal membrane]
   Rhea 29667, 29668; MetaNetX MNXR98641

20. CO2 transport, cytoplasm-ER membrane (R1588)
   CO2 [cytoplasm] ⇌ CO2 [endosomal membrane]
   Rhea 74891, 74892; MetaNetX MNXR96810

21. coenzyme A transport, cytoplasm-ER membrane (R1589)
   CoA [cytoplasm] ⇌ CoA [endosomal membrane]
   MetaNetX MNXR96815

22. NADPH transport, cytoplasm-ER membrane (R1590)
   NADPH [cytoplasm] ⇌ NADPH [endosomal membrane]
   MetaNetX MNXR101894

23. NADP(+) transport, cytoplasm-ER membrane (R1591)
   NADP(+)_C21H28N7O17P3 [cytoplasm] ⇌ NADP(+)_C21H28N7O17P3 [endosomal membrane]
   MetaNetX MNXR101896

24. O2 transport, cytoplasm-ER membrane (R1592)
   oxygen [cytoplasm] ⇌ oxygen [endosomal membrane]
   MetaNetX MNXR102090

25. NADH transport, cytoplasm-ER membrane (R1593)
   NADH [cytoplasm] ⇌ NADH [endosomal membrane]
   MetaNetX MNXR101881

26. NAD transport, cytoplasm-ER membrane (R1594)
   NAD [cytoplasm] ⇌ NAD [endosomal membrane]
   Rhea 65408, 65409; MetaNetX MNXR101900

27. glycerol 3-phosphate transport, cytoplasm-ER membrane (R1595)
   glycerol 3-phosphate [cytoplasm] ⇌ glycerol 3-phosphate [endosomal membrane]
   Rhea 34967, 34968; MetaNetX MNXR100308

28. dihydroxyacetone phosphate transport, cytoplasm-ER membrane (R1596)
   dihydroxyacetone phosphate [cytoplasm] ⇌ dihydroxyacetone phosphate [endosomal membrane]
   MetaNetX MNXR97366

29. diphosphate transport, cytoplasm-ER membrane (R1597)
   diphosphate [cytoplasm] ⇌ diphosphate [endosomal membrane]
   MetaNetX MNXR103112

30. phosphate transport, cytoplasm-ER membrane (R1598)
   phosphate [cytoplasm] ⇌ phosphate [endosomal membrane]
   Rhea 32823, 32824; MetaNetX MNXR146072

31. CTP transport, cytoplasm-ER membrane (R1599)
   CTP [cytoplasm] ⇌ CTP [endosomal membrane]
   Rhea 73651, 73652; MetaNetX MNXR190852

32. CDP transport, cytoplasm-ER membrane (R1600)
   CDP [cytoplasm] ⇌ CDP [endosomal membrane]
   MetaNetX MNXR190804

33. CMP transport, cytoplasm-ER membrane (R1601)
   CMP [cytoplasm] ⇌ CMP [endosomal membrane]
   MetaNetX MNXR190820

34. CDP-ethanolamine transport, cytoplasm-ER membrane (R1602)
   CDP-ethanolamine [cytoplasm] ⇌ CDP-ethanolamine [endosomal membrane]
   MetaNetX MNXR189600

35. CDP-choline transport, cytoplasm-ER membrane (R1603)
   CDP-choline [cytoplasm] ⇌ CDP-choline [endosomal membrane]
   MetaNetX MNXR105436

36. ATP transport, cytoplasm-ER membrane (R1604)
   ATP [cytoplasm] ⇌ ATP [endosomal membrane]
   Rhea 75687, 75688; MetaNetX MNXR96140

37. AMP transport, cytoplasm-ER membrane (R1605)
   AMP [cytoplasm] ⇌ AMP [endosomal membrane]
   MetaNetX MNXR95830

38. L-serine transport, cytoplasm-ER membrane (R1606)
   L-serine [cytoplasm] ⇌ L-serine [endosomal membrane]
   Rhea 35031, 35032; MetaNetX MNXR104354

39. myo-inositol transport, cytoplasm-ER membrane (R1607)
   myo-inositol [cytoplasm] ⇌ myo-inositol [endosomal membrane]
   Rhea 32867, 32868; MetaNetX MNXR188269

40. S-adenosyl-L-methionine transport, cytoplasm-ER membrane (R1608)
   S-adenosyl-L-methionine [cytoplasm] ⇌ S-adenosyl-L-methionine [endosomal membrane]
   MetaNetX MNXR198603

41. S-adenosyl-L-homocysteine transport, cytoplasm-ER membrane (R1609)
   S-adenosyl-L-homocysteine [cytoplasm] ⇌ S-adenosyl-L-homocysteine [endosomal membrane]
   MetaNetX MNXR190623

42. episterol transport, cytoplasm-ER membrane (R1610)
   episterol [cytoplasm] ⇌ episterol [endosomal membrane]
   MetaNetX MNXR97944

43. fecosterol transport, cytoplasm-ER membrane (R1611)
   fecosterol [cytoplasm] ⇌ fecosterol [endosomal membrane]
   MetaNetX MNXR99529

44. lanosterol transport, cytoplasm-ER membrane (R1612)
   lanosterol [cytoplasm] ⇌ lanosterol [endosomal membrane]
   MetaNetX MNXR101014

45. ergosterol transport, cytoplasm-ER membrane (R1613)
   ergosterol [cytoplasm] ⇌ ergosterol [endosomal membrane]
   MetaNetX MNXR97950

46. zymosterol transport, cytoplasm-ER membrane (R1614)
   zymosterol [cytoplasm] ⇌ zymosterol [endosomal membrane]
   MetaNetX MNXR105285

47. sn-glycero-3-phosphocholine transport, ER membrane-cytoplasm (R1615)
   sn-glycero-3-phosphocholine [endosomal membrane] ⇌ sn-glycero-3-phosphocholine [cytoplasm]

48. phosphatidyl-L-serine transport, ER membrane-cytoplasm (R1704)
   phosphatidyl-L-serine [endosomal membrane] ⇌ phosphatidyl-L-serine [cytoplasm]

49. phosphatidylcholine transport, ER membrane-cytoplasm (R1705)
   phosphatidylcholine [endosomal membrane] ⇌ phosphatidylcholine [cytoplasm]
   MetaNetX MNXR156961

50. phosphatidylethanolamine transport, ER membrane-cytoplasm (R1706)
   phosphatidylethanolamine [endosomal membrane] ⇌ phosphatidylethanolamine [cytoplasm]

51. triglyceride transport, ER membrane-cytoplasm (R1707)
   triglyceride [endosomal membrane] ⇌ triglyceride [cytoplasm]
   MetaNetX MNXR206954

52. diglyceride transport, cytoplasm-ER membrane (R1776)
   diglyceride [cytoplasm] ⇌ diglyceride [endosomal membrane]

53. 1-phosphatidyl-1D-myo-inositol transport, cytoplasm-ER membrane (R1777)
   1-phosphatidyl-1D-myo-inositol [cytoplasm] ⇌ 1-phosphatidyl-1D-myo-inositol [endosomal membrane]
   MetaNetX MNXR102336

54. linoleoyl-CoA transport, cytoplasm-ER membrane (R1878)
   linoleoyl-CoA [cytoplasm] ⇌ linoleoyl-CoA [endosomal membrane]
   MetaNetX MNXR104598

55. Glyceron phosphate transport (R2091)
   acylglycerone phosphate [endosomal membrane] ⇌ Glyceron phosphate [cytoplasm]